Reactions with no subsystem in Parabacteroides sp ASF519
Subsystem of AGORA2 Parabacteroides sp ASF519, a genome-scale metabolic model of Parabacteroides sp ASF519, version 2.01. It holds 4 reactions.

reaction | equation | compartment | EC | gene rule | PMID
R-6-Hydroxywarfarin Glucuronate beta-glucuronidase  extracellular, periplasmatic | R-6-Hydroxywarfarin Glucuronate + H2O => R-6-Hydroxywarfarin + D-glucuronate + 2 H+ | periplasm | - | - | -
R-7-Hydroxy Warfarin Glucuronate beta-glucuronidase  extracellular, periplasmatic | R-7-Hydroxy Warfarin Glucuronate + H2O => R-7-Hydroxywarfarin + D-glucuronate + 2 H+ | periplasm | - | - | -
R-8-Hydroxywarfarin Glucuronate beta-glucuronidase  extracellular, periplasmatic | R-8-Hydroxywarfarin Glucuronate + H2O => R-8-Hydroxywarfarin + D-glucuronate + 2 H+ | periplasm | - | - | -
bio1 | 0.0030965 10-Formyltetrahydrofolate + 0.0030965 2-Demethylmenaquinone 8 + 0.0030965 5-Methyltetrahydrofolate + 0.0030965 acyl carrier protein + 0.025011 Peptidoglycan polymer (n subunits) + 0.0030965 Adenosylcobalamin + 0.42793 L-alanine + 0.0030965 S-Adenosyl-L-methionine + 0.2467 L-arginine + 0.20083 L-asparagine + 0.20083 L-aspartate + 40.1102 ATP + 0.0030965 calcium(2+) + 0.0030965 Chloride + 0.010648 cardiolipin (tetraoctadecanoyl, n-C18:0) + 0.010648 cardiolipin (14-methyl-hexadecanoyl, anteiso-C17) + 0.010648 cardiolipin (15-methyl-hexadecanoyl, iso-C17) + 0.0030965 CoA + 0.0030965 Co2+ + 0.025011 core oligosaccharide lipid A + 0.084104 CTP + 0.0030965 Cu2+ + 0.076147 L-cysteine + 0.018105 dATP + 0.013939 dCTP + 0.013939 dGTP + DNA replication + 0.02504 dTDP-L-rhamnose + 0.018105 dTTP + 0.0030965 FAD + 0.0030965 Fe2+ + 0.0030965 Fe3+ + 0.21909 L-glutamine + 0.21909 L-glutamate + 0.50987 Glycine + 0.0030965 Reduced glutathione + 0.13541 GTP + 35.5403 H2O + 0.079264 L-histidine + 0.2418 L-isoleucine + 0.0030965 potassium + 0.02504 KDO(2)-lipid IV(A) with laurate + 0.37539 L-leucine + 0.28544 L-lysine + 0.1278 L-methionine + 0.0030965 magnesium + 0.0030965 Mn2+ + 0.0030965 Menaquinone 8 + 0.0030965 NAD+ + 0.0030965 NADP+ + 0.010648 phosphatidylethanolamine (dioctadecanoyl, n-C18:0) + 0.010648 Phosphatidylethanolamine (14-methyl-hexadecanoyl, anteiso-C17) + 0.010648 Phosphatidylethanolamine (15-methyl-hexadecanoyl, iso-C17) + 0.010648 Phosphatidylglycerol (dioctadecanoyl, n-C18:0) + 0.010648 Phosphatidylglycerol (14-methyl-hexadecanoyl, anteiso-C17) + 0.010648 Phosphatidylglycerol (15-methyl-hexadecanoyl, iso-C17) + 0.15452 L-phenylalanine + 0.0030965 Protoheme + 0.18435 L-proline + Protein biosynthesis + 0.0030965 Putrescine + 0.0030965 Pyridoxal 5-phosphate + 0.0030965 Ubiquinone-8 + 0.0030965 Riboflavin + RNA transcription + 0.17946 L-serine + 0.0030965 Siroheme + 0.0030965 sulfate + 0.0030965 Spermidine + 0.0030965 5,6,7,8-Tetrahydrofolate + 0.0030965 Thiamine diphosphate + 0.21107 L-threonine + 0.047202 L-tryptophan + 0.12068 L-tyrosine + 0.025011 Undecaprenyl diphosphate + 0.090832 UTP + 0.35223 L-valine + 0.0030965 Zinc => 0.025011 Peptidoglycan polymer (n-1 subunits) + 40 ADP + 0.0030965 apoprotein + Produced biomass + 0.0030965 Cobinamide + 0.0030965 5,6-Dimethylbenzimidazole + 40 H+ + 39.9969 phosphate + 0.48461 Diphosphate | cytoplasm | - | - | -